Metabolic pathways - Gilliamella apis (part 2 of 6)
KEGG pathway gaq01100
Organism: Gilliamella apis (Prokaryotes > Bacteria > other Gammaproteobacteria > Gilliamella)
Projected from a reference pathway through KEGG orthologs, so not all of it need apply to this organism.

Heme biosynthesis, plants and bacteria, glutamate => heme (module M00121, complete in this genome)
Step 5: Porphobilinogen <=> Hydroxymethylbilane. 4 Porphobilinogen + H2O <=> Hydroxymethylbilane + 4 Ammonia (R00084, EC 2.5.1.61). Catalysed by hydroxymethylbilane synthase: hemC (RAM11_05845).
Step 6: Hydroxymethylbilane <=> Uroporphyrinogen III. Hydroxymethylbilane <=> Uroporphyrinogen III + H2O (R03165, EC 4.2.1.75). Catalysed by uroporphyrinogen-III synthase: RAM11_05840.
Step 7: Uroporphyrinogen III <=> Coproporphyrinogen III. Uroporphyrinogen III <=> Coproporphyrinogen III + 4 CO2 (R03197, EC 4.1.1.37). Catalysed by uroporphyrinogen decarboxylase: hemE (RAM11_02930).
Step 8: Coproporphyrinogen III <=> Protoporphyrinogen IX. Coproporphyrinogen III + 2 S-Adenosyl-L-methionine <=> Protoporphyrinogen IX + 2 CO2 + 2 L-Methionine + 2 5'-Deoxyadenosine (R06895, EC 1.3.98.3). Catalysed by oxygen-independent coproporphyrinogen III oxidase: hemN (RAM11_05210).
Step 9: Protoporphyrinogen IX <=> Protoporphyrin. Protoporphyrinogen IX + 3 Quinone <=> Protoporphyrin + 3 Hydroquinone (R09489, EC 1.3.5.3). Catalysed by menaquinone-dependent protoporphyrinogen oxidase: hemG (RAM11_04415).
Step 10: Protoporphyrin <=> Heme. Protoporphyrin + Fe2+ <=> Heme + 2 H+ (R00310, EC 4.98.1.1). Catalysed by protoporphyrin/coproporphyrin ferrochelatase: hemH (RAM11_02545).

Riboflavin biosynthesis, plants and bacteria, GTP => riboflavin/FMN/FAD (module M00125, complete in this genome)
Step 1: GTP <=> 2,5-Diamino-6-(5-phospho-D-ribosylamino)pyrimidin-4(3H)-one. GTP + 4 H2O <=> Formate + 2,5-Diamino-6-(5-phospho-D-ribosylamino)pyrimidin-4(3H)-one + 2 Orthophosphate (R00425, EC 3.5.4.25). Catalysed by GTP cyclohydrolase II: ribA (RAM11_04810).
Step 2: 2,5-Diamino-6-(5-phospho-D-ribosylamino)pyrimidin-4(3H)-one <=> 5-Amino-6-(5'-phosphoribosylamino)uracil. 2,5-Diamino-6-(5-phospho-D-ribosylamino)pyrimidin-4(3H)-one + H2O <=> 5-Amino-6-(5'-phosphoribosylamino)uracil + Ammonia (R03459, EC 3.5.4.26). Catalysed by diaminohydroxyphosphoribosylaminopyrimidine deaminase / 5-amino-6-(5-phosphoribosylamino)uracil reductase: ribD (RAM11_10960).
Step 3: 5-Amino-6-(5'-phosphoribosylamino)uracil <=> 5-Amino-6-(5'-phospho-D-ribitylamino)uracil. 5-Amino-6-(5'-phospho-D-ribitylamino)uracil + NADP+ <=> 5-Amino-6-(5'-phosphoribosylamino)uracil + NADPH + H+ (R03458, EC 1.1.1.193). Catalysed by diaminohydroxyphosphoribosylaminopyrimidine deaminase / 5-amino-6-(5-phosphoribosylamino)uracil reductase: ribD.
Step 4: 5-Amino-6-(5'-phospho-D-ribitylamino)uracil <=> 5-Amino-6-(1-D-ribitylamino)uracil. 5-Amino-6-(5'-phospho-D-ribitylamino)uracil + H2O <=> 5-Amino-6-(1-D-ribitylamino)uracil + Orthophosphate (R07280, EC 3.1.3.104). Catalysed by FMN hydrolase / 5-amino-6-(5-phospho-D-ribitylamino)uracil phosphatase: yigB (RAM11_05165).
Step 5: New starting compound: D-Ribulose 5-phosphate <=> L-3,4-Dihydroxybutan-2-one 4-phosphate. D-Ribulose 5-phosphate <=> L-3,4-Dihydroxybutan-2-one 4-phosphate + Formate (R07281, EC 4.1.99.12). Catalysed by 3,4-dihydroxy 2-butanone 4-phosphate synthase: ribB (RAM11_08395).
Step 6: 5-Amino-6-(1-D-ribitylamino)uracil + L-3,4-Dihydroxybutan-2-one 4-phosphate <=> 6,7-Dimethyl-8-(D-ribityl)lumazine. 5-Amino-6-(1-D-ribitylamino)uracil + L-3,4-Dihydroxybutan-2-one 4-phosphate <=> 6,7-Dimethyl-8-(D-ribityl)lumazine + 2 H2O + Orthophosphate (R04457, EC 2.5.1.78). Catalysed by 6,7-dimethyl-8-ribityllumazine synthase: ribE (RAM11_04135).
Step 7: 6,7-Dimethyl-8-(D-ribityl)lumazine <=> Riboflavin. 2 6,7-Dimethyl-8-(D-ribityl)lumazine <=> Riboflavin + 5-Amino-6-(1-D-ribitylamino)uracil (R00066, EC 2.5.1.9). Catalysed by riboflavin synthase: RAM11_07580.
Step 8: Riboflavin <=> FMN. ATP + Riboflavin <=> ADP + FMN (R00549, EC 2.7.1.26). Catalysed by riboflavin kinase / FMN adenylyltransferase: ribF (RAM11_00970).
Step 9: FMN <=> FAD. ATP + FMN <=> Diphosphate + FAD (R00161, EC 2.7.7.2). Catalysed by riboflavin kinase / FMN adenylyltransferase: ribF.

Methionine biosynthesis, aspartate => homoserine => methionine (module M00017, complete in this genome)
Step 1: L-Aspartate <=> 4-Phospho-L-aspartate. Reaction R00480 (lysC, thrA), as in step 1 of module M00016.
Step 2: 4-Phospho-L-aspartate <=> L-Aspartate 4-semialdehyde. Reaction R02291 (asd), as in step 2 of module M00016.
Step 3: L-Aspartate 4-semialdehyde <=> L-Homoserine. L-Homoserine + NAD+ <=> L-Aspartate 4-semialdehyde + NADH + H+ (R01773, EC 1.1.1.3). Catalysed by bifunctional aspartokinase / homoserine dehydrogenase 1: thrA. Alternatively: L-Homoserine + NADP+ <=> L-Aspartate 4-semialdehyde + NADPH + H+ (R01775, EC 1.1.1.3). Catalysed by bifunctional aspartokinase / homoserine dehydrogenase 1: thrA.
Step 4: L-Homoserine <=> O-Succinyl-L-homoserine. Succinyl-CoA + L-Homoserine <=> CoA + O-Succinyl-L-homoserine (R01777, EC 2.3.1.46). Catalysed by homoserine O-acetyltransferase/O-succinyltransferase: RAM11_06995; homoserine O-succinyltransferase/O-acetyltransferase: metA (RAM11_02390).
Step 5: O-Succinyl-L-homoserine <=> L-Cystathionine. O-Succinyl-L-homoserine + L-Cysteine <=> L-Cystathionine + Succinate (R03260, EC 2.5.1.48). Catalysed by cystathionine gamma-synthase: metB (RAM11_03885).
Step 6: From the product of step 3: L-Homoserine <=> O-Phospho-L-homoserine. ATP + L-Homoserine <=> ADP + O-Phospho-L-homoserine (R01771, EC 2.7.1.39). Catalysed by homoserine kinase: thrB (RAM11_10975).
Step 7: O-Phospho-L-homoserine <=> L-Cystathionine. Reaction R13363. No gene is listed for this step.
Step 8: L-Cystathionine <=> L-Homocysteine. L-Cystathionine + H2O <=> L-Homocysteine + Ammonia + Pyruvate (R01286, EC 4.4.1.13). Catalysed by cysteine-S-conjugate beta-lyase: metC (RAM11_00605).
Step 9: L-Homocysteine <=> L-Methionine. 5-Methyltetrahydropteroyltri-L-glutamate + L-Homocysteine <=> Tetrahydropteroyltri-L-glutamate + L-Methionine (R04405, EC 2.1.1.14). Catalysed by 5-methyltetrahydropteroyltriglutamate--homocysteine methyltransferase: metE (RAM11_01910).

Deoxyribonucleotide biosynthesis, ADP/GDP/CDP/UDP => dATP/dGTP/dCTP/dUTP (module M00053, complete in this genome)
Step 1: ADP <=> dADP. dADP + Thioredoxin disulfide + H2O <=> Thioredoxin + ADP (R02017, EC 1.17.4.1). Catalysed by ribonucleoside-diphosphate reductase alpha chain: nrdA (RAM11_03625); ribonucleoside-diphosphate reductase beta chain: nrdB (RAM11_03620).
Step 2: dADP <=> dATP. ATP + dADP <=> ADP + dATP (R01137, EC 2.7.4.6). Catalysed by nucleoside-diphosphate kinase: ndk (RAM11_05255).
Step 3: New starting compound: GDP <=> dGDP. dGDP + Thioredoxin disulfide + H2O <=> GDP + Thioredoxin (R02019, EC 1.17.4.1). Catalysed by ribonucleoside-diphosphate reductase alpha chain: nrdA; ribonucleoside-diphosphate reductase beta chain: nrdB.
Step 4: dGDP <=> dGTP. ATP + dGDP <=> ADP + dGTP (R01857, EC 2.7.4.6). Catalysed by nucleoside-diphosphate kinase: ndk.
Step 5: New starting compound: CDP <=> dCDP. dCDP + Thioredoxin disulfide + H2O <=> Thioredoxin + CDP (R02024, EC 1.17.4.1). Catalysed by ribonucleoside-diphosphate reductase alpha chain: nrdA; ribonucleoside-diphosphate reductase beta chain: nrdB.
Step 6: dCDP <=> dCTP. ATP + dCDP <=> ADP + dCTP (R02326, EC 2.7.4.6). Catalysed by nucleoside-diphosphate kinase: ndk.
Step 7: New starting compound: UDP <=> dUDP. dUDP + Thioredoxin disulfide + H2O <=> Thioredoxin + UDP (R02018, EC 1.17.4.1). Catalysed by ribonucleoside-diphosphate reductase alpha chain: nrdA; ribonucleoside-diphosphate reductase beta chain: nrdB.
Step 8: dUDP <=> dUTP. ATP + dUDP <=> ADP + dUTP (R02331, EC 2.7.4.6). Catalysed by nucleoside-diphosphate kinase: ndk.

Siroheme biosynthesis, glutamyl-tRNA => siroheme (module M00846, complete in this genome)
Step 1: L-Glutamyl-tRNA(Glu) <=> (S)-4-Amino-5-oxopentanoate. Reaction R04109 (hemA), as in step 2 of module M00121.
Step 2: (S)-4-Amino-5-oxopentanoate <=> 5-Aminolevulinate. Reaction R02272 (hemL), as in step 3 of module M00121.
Step 3: 5-Aminolevulinate <=> Porphobilinogen. Reaction R00036 (hemB), as in step 4 of module M00121.
Step 4: Porphobilinogen <=> Hydroxymethylbilane. Reaction R00084 (hemC), as in step 5 of module M00121.
Step 5: Hydroxymethylbilane <=> Uroporphyrinogen III. Reaction R03165 (RAM11_05840), as in step 6 of module M00121.
Step 6: Uroporphyrinogen III <=> Precorrin 2. 2 S-Adenosyl-L-methionine + Uroporphyrinogen III <=> 2 S-Adenosyl-L-homocysteine + Precorrin 2 (R03194, EC 2.1.1.107). Catalysed by uroporphyrin-III C-methyltransferase / precorrin-2 dehydrogenase / sirohydrochlorin ferrochelatase: cysG (RAM11_00200); uroporphyrin-III C-methyltransferase: RAM11_05835.
Step 7: Precorrin 2 <=> Sirohydrochlorin. Precorrin 2 + NAD+ <=> Sirohydrochlorin + NADH + H+ (R03947, EC 1.3.1.76). Catalysed by uroporphyrin-III C-methyltransferase / precorrin-2 dehydrogenase / sirohydrochlorin ferrochelatase: cysG.
Step 8: Sirohydrochlorin <=> Siroheme. Siroheme + 2 H+ <=> Fe2+ + Sirohydrochlorin (R02864, EC 4.99.1.4). Catalysed by uroporphyrin-III C-methyltransferase / precorrin-2 dehydrogenase / sirohydrochlorin ferrochelatase: cysG.

PreQ1 biosynthesis, GTP => 7-Aminomethyl-7-deazaguanine (module M00988, complete in this genome)
Step 1: GTP <=> Formamidopyrimidine nucleoside triphosphate. Reaction R00428 (folE), as in step 1 of module M00126.
Step 2: Formamidopyrimidine nucleoside triphosphate <=> 2,5-Diaminopyrimidine nucleoside triphosphate. Reaction R05046 (folE), as in step 2 of module M00126.
Step 3: 2,5-Diaminopyrimidine nucleoside triphosphate <=> 2,5-Diamino-6-(5'-triphosphoryl-3',4'-trihydroxy-2'-oxopentyl)-amino-4-oxopyrimidine. Reaction R05048 (folE), as in step 3 of module M00126.
Step 4: 2,5-Diamino-6-(5'-triphosphoryl-3',4'-trihydroxy-2'-oxopentyl)-amino-4-oxopyrimidine <=> 7,8-Dihydroneopterin 3'-triphosphate. Reaction R04639 (folE), as in step 4 of module M00126.
Step 5: 7,8-Dihydroneopterin 3'-triphosphate <=> 6-Carboxy-5,6,7,8-tetrahydropterin. 7,8-Dihydroneopterin 3'-triphosphate + H2O <=> 6-Carboxy-5,6,7,8-tetrahydropterin + Acetaldehyde + Triphosphate (R09959, EC 4.1.2.50). Catalysed by 6-pyruvoyltetrahydropterin/6-carboxytetrahydropterin synthase: queD (RAM11_05465).
Step 6: 6-Carboxy-5,6,7,8-tetrahydropterin <=> 7-Carboxy-7-carbaguanine. 6-Carboxy-5,6,7,8-tetrahydropterin <=> 7-Carboxy-7-carbaguanine + Ammonia (R10002, EC 4.3.99.3). Catalysed by 7-carboxy-7-deazaguanine synthase: RAM11_05460.
Step 7: 7-Carboxy-7-carbaguanine <=> 7-Cyano-7-carbaguanine. 2 ATP + Ammonia + 7-Carboxy-7-carbaguanine <=> 2 AMP + 2 Diphosphate + 7-Cyano-7-carbaguanine (R09978, EC 6.3.4.20). Catalysed by 7-cyano-7-deazaguanine synthase: queC (RAM11_05235).
Step 8: 7-Cyano-7-carbaguanine <=> 7-Aminomethyl-7-carbaguanine. 7-Aminomethyl-7-carbaguanine + 2 NADP+ <=> 7-Cyano-7-carbaguanine + 2 NADPH + 2 H+ (R07605, EC 1.7.1.13). Catalysed by 7-cyano-7-deazaguanine reductase: queF (RAM11_05230).

Citrate cycle, first carbon oxidation, oxaloacetate => 2-oxoglutarate (module M00010, complete in this genome)
Step 1: Oxaloacetate + Acetyl-CoA <=> Citrate. Citrate + CoA <=> Acetyl-CoA + H2O + Oxaloacetate (R00351, EC 2.3.3.1). Catalysed by citrate synthase: RAM11_11630.
Step 2: Citrate <=> Isocitrate. Citrate <=> cis-Aconitate + H2O (R01325, EC 4.2.1.3). Catalysed by aconitate hydratase: RAM11_11640. Then: Isocitrate <=> cis-Aconitate + H2O (R01900, EC 4.2.1.3). Catalysed by aconitate hydratase: RAM11_11640. Alternatively: Citrate <=> Isocitrate (R01324, EC 4.2.1.3). Catalysed by aconitate hydratase: RAM11_11640.
Step 3: Isocitrate <=> 2-Oxoglutarate. Isocitrate + NADP+ <=> Oxalosuccinate + NADPH + H+ (R01899, EC 1.1.1.42). Catalysed by isocitrate dehydrogenase: icd (RAM11_11635). Then: Oxalosuccinate <=> 2-Oxoglutarate + CO2 (R00268, EC 1.1.1.42). Catalysed by isocitrate dehydrogenase: icd. Alternatively: Isocitrate + NADP+ <=> 2-Oxoglutarate + CO2 + NADPH + H+ (R00267, EC 1.1.1.42). Catalysed by isocitrate dehydrogenase: icd.

UDP-MurNAc biosynthesis, Fru-6P => UDP-MurNAc (module M00995, complete in this genome)
Step 1: D-Fructose 6-phosphate <=> D-Glucosamine 6-phosphate. L-Glutamine + D-Fructose 6-phosphate <=> L-Glutamate + D-Glucosamine 6-phosphate (R00768, EC 2.6.1.16). Catalysed by glutamine---fructose-6-phosphate transaminase (isomerizing): glmS (RAM11_04405).
Step 2: D-Glucosamine 6-phosphate <=> alpha-D-Glucosamine 1-phosphate. alpha-D-Glucosamine 1-phosphate <=> D-Glucosamine 6-phosphate (R02060, EC 5.4.2.10). Catalysed by phosphoglucosamine mutase: glmM (RAM11_00695).
Step 3: alpha-D-Glucosamine 1-phosphate <=> N-Acetyl-alpha-D-glucosamine 1-phosphate. Acetyl-CoA + alpha-D-Glucosamine 1-phosphate <=> CoA + N-Acetyl-alpha-D-glucosamine 1-phosphate (R05332, EC 2.3.1.157). Catalysed by bifunctional UDP-N-acetylglucosamine pyrophosphorylase / glucosamine-1-phosphate N-acetyltransferase: glmU (RAM11_04410).
Step 4: N-Acetyl-alpha-D-glucosamine 1-phosphate <=> UDP-N-acetyl-alpha-D-glucosamine. UTP + N-Acetyl-alpha-D-glucosamine 1-phosphate <=> Diphosphate + UDP-N-acetyl-alpha-D-glucosamine (R00416, EC 2.7.7.23). Catalysed by bifunctional UDP-N-acetylglucosamine pyrophosphorylase / glucosamine-1-phosphate N-acetyltransferase: glmU.
Step 5: UDP-N-acetyl-alpha-D-glucosamine <=> UDP-N-acetyl-3-(1-carboxyvinyl)-D-glucosamine. Phosphoenolpyruvate + UDP-N-acetyl-alpha-D-glucosamine <=> UDP-N-acetyl-3-(1-carboxyvinyl)-D-glucosamine + Orthophosphate (R00660, EC 2.5.1.7). Catalysed by UDP-N-acetylglucosamine 1-carboxyvinyltransferase: murA (RAM11_11765).
Step 6: UDP-N-acetyl-3-(1-carboxyvinyl)-D-glucosamine <=> UDP-N-acetylmuramate. UDP-N-acetylmuramate + NAD+ <=> UDP-N-acetyl-3-(1-carboxyvinyl)-D-glucosamine + NADH + H+ (R03191, EC 1.3.1.98). Catalysed by UDP-N-acetylmuramate dehydrogenase: murB (RAM11_04995). Alternatively: UDP-N-acetylmuramate + NADP+ <=> UDP-N-acetyl-3-(1-carboxyvinyl)-D-glucosamine + NADPH + H+ (R03192, EC 1.3.1.98). Catalysed by UDP-N-acetylmuramate dehydrogenase: murB.

Shikimate pathway, phosphoenolpyruvate + erythrose-4P => chorismate (module M00022, complete in this genome)
Step 1: Phosphoenolpyruvate + D-Erythrose 4-phosphate <=> 2-Dehydro-3-deoxy-D-arabino-heptonate 7-phosphate. Phosphoenolpyruvate + D-Erythrose 4-phosphate + H2O <=> 2-Dehydro-3-deoxy-D-arabino-heptonate 7-phosphate + Orthophosphate (R01826, EC 2.5.1.54). Catalysed by 3-deoxy-7-phosphoheptulonate synthase: RAM11_11845.
Step 2: 2-Dehydro-3-deoxy-D-arabino-heptonate 7-phosphate <=> 3-Dehydroquinate. 2-Dehydro-3-deoxy-D-arabino-heptonate 7-phosphate <=> 3-Dehydroquinate + Orthophosphate (R03083, EC 4.2.3.4). Catalysed by 3-dehydroquinate synthase: aroB (RAM11_11840).
Step 3: 3-Dehydroquinate <=> 3-Dehydroshikimate. 3-Dehydroquinate <=> 3-Dehydroshikimate + H2O (R03084, EC 4.2.1.10). Catalysed by 3-dehydroquinate dehydratase I: aroD (RAM11_02290).
Step 4: 3-Dehydroshikimate <=> Shikimate. Reaction R02413. No gene is listed for this step.
Step 5: Shikimate <=> Shikimate 3-phosphate. ATP + Shikimate <=> ADP + Shikimate 3-phosphate (R02412, EC 2.7.1.71). Catalysed by shikimate kinase: aroL (RAM11_02885), aroK (RAM11_04290).
Step 6: Shikimate 3-phosphate <=> 5-O-(1-Carboxyvinyl)-3-phosphoshikimate. Phosphoenolpyruvate + Shikimate 3-phosphate <=> Orthophosphate + 5-O-(1-Carboxyvinyl)-3-phosphoshikimate (R03460, EC 2.5.1.19). Catalysed by 3-phosphoshikimate 1-carboxyvinyltransferase: aroA (RAM11_08980).
Step 7: 5-O-(1-Carboxyvinyl)-3-phosphoshikimate <=> Chorismate. 5-O-(1-Carboxyvinyl)-3-phosphoshikimate <=> Chorismate + Orthophosphate (R01714, EC 4.2.3.5). Catalysed by chorismate synthase: aroC (RAM11_10205).

Tryptophan biosynthesis, chorismate => tryptophan (module M00023, complete in this genome)
Step 1: Chorismate <=> Anthranilate. Chorismate + Ammonia <=> Anthranilate + Pyruvate + H2O (R00985, EC 4.1.3.27). Catalysed by anthranilate synthase component I: RAM11_04620; anthranilate synthase/phosphoribosyltransferase: trpD (RAM11_04625). Alternatively: Chorismate + L-Glutamine <=> Anthranilate + Pyruvate + L-Glutamate (R00986, EC 4.1.3.27). Catalysed by anthranilate synthase component I: RAM11_04620; anthranilate synthase/phosphoribosyltransferase: trpD.
Step 2: Anthranilate <=> N-(5-Phospho-D-ribosyl)anthranilate. N-(5-Phospho-D-ribosyl)anthranilate + Diphosphate <=> Anthranilate + 5-Phospho-alpha-D-ribose 1-diphosphate (R01073, EC 2.4.2.18). Catalysed by anthranilate synthase/phosphoribosyltransferase: trpD.
Step 3: N-(5-Phospho-D-ribosyl)anthranilate <=> 1-(2-Carboxyphenylamino)-1-deoxy-D-ribulose 5-phosphate (R03509, EC 5.3.1.24). Catalysed by indole-3-glycerol phosphate synthase / phosphoribosylanthranilate isomerase: trpCF (RAM11_04630).
Step 4: 1-(2-Carboxyphenylamino)-1-deoxy-D-ribulose 5-phosphate <=> Indoleglycerol phosphate. 1-(2-Carboxyphenylamino)-1-deoxy-D-ribulose 5-phosphate <=> Indoleglycerol phosphate + CO2 + H2O (R03508, EC 4.1.1.48). Catalysed by indole-3-glycerol phosphate synthase / phosphoribosylanthranilate isomerase: trpCF.
Step 5: Indoleglycerol phosphate <=> L-Tryptophan. L-Serine + Indoleglycerol phosphate <=> L-Tryptophan + D-Glyceraldehyde 3-phosphate + H2O (R02722, EC 4.2.1.20). Catalysed by tryptophan synthase alpha chain: trpA (RAM11_04640); tryptophan synthase beta chain: trpB (RAM11_04635).

Pyrimidine deoxyribonucleotide biosynthesis, UDP => dTTP (module M00938, complete in this genome)
Step 1: UDP <=> dUDP. Reaction R02018 (nrdA, nrdB), as in step 7 of module M00053.
Step 2: dUDP <=> dUTP. Reaction R02331 (ndk), as in step 8 of module M00053.
Step 3: dUTP <=> dUMP. dUTP + H2O <=> dUMP + Diphosphate (R02100, EC 3.6.1.23). Catalysed by dUTP diphosphatase: dut (RAM11_01940).
Step 4: dUMP <=> dTMP. dUMP + 5,10-Methylenetetrahydrofolate <=> Dihydrofolate + dTMP (R02101, EC 2.1.1.45). Catalysed by thymidylate synthase: thyA (RAM11_02825).
Step 5: dTMP <=> dTDP. ATP + dTMP <=> ADP + dTDP (R02094, EC 2.7.4.9). Catalysed by dTMP kinase: tmk (RAM11_11400).
Step 6: dTDP <=> dTTP. ATP + dTDP <=> ADP + dTTP (R02093, EC 2.7.4.6). Catalysed by nucleoside-diphosphate kinase: ndk.

Ornithine biosynthesis, glutamate => ornithine (module M00028, complete in this genome)
Step 1: L-Glutamate <=> N-Acetyl-L-glutamate. Acetyl-CoA + L-Glutamate <=> CoA + N-Acetyl-L-glutamate (R00259, EC 2.3.1.1). Catalysed by amino-acid N-acetyltransferase: argA (RAM11_02895).
Step 2: N-Acetyl-L-glutamate <=> N-Acetyl-L-glutamate 5-phosphate. ATP + N-Acetyl-L-glutamate <=> ADP + N-Acetyl-L-glutamate 5-phosphate (R02649, EC 2.7.2.8). Catalysed by acetylglutamate kinase: argB (RAM11_06430).
Step 3: N-Acetyl-L-glutamate 5-phosphate <=> N-Acetyl-L-glutamate 5-semialdehyde. N-Acetyl-L-glutamate 5-semialdehyde + Orthophosphate + NADP+ <=> N-Acetyl-L-glutamate 5-phosphate + NADPH + H+ (R03443, EC 1.2.1.38). Catalysed by N-acetyl-gamma-glutamyl-phosphate reductase: argC (RAM11_06425).
Step 4: N-Acetyl-L-glutamate 5-semialdehyde <=> N-Acetylornithine. N-Acetylornithine + 2-Oxoglutarate <=> N-Acetyl-L-glutamate 5-semialdehyde + L-Glutamate (R02283, EC 2.6.1.11). Catalysed by acetylornithine/N-succinyldiaminopimelate aminotransferase: RAM11_10770.
Step 5: N-Acetylornithine <=> L-Ornithine. N-Acetylornithine + H2O <=> Acetate + L-Ornithine (R00669, EC 3.5.1.16). Catalysed by acetylornithine deacetylase: argE (RAM11_06720).

Guanine ribonucleotide biosynthesis, IMP => GDP,GTP (module M00050, complete in this genome)
Step 1: IMP <=> Xanthosine 5'-phosphate. IMP + NAD+ + H2O <=> Xanthosine 5'-phosphate + NADH + H+ (R01130, EC 1.1.1.205). Catalysed by IMP dehydrogenase: guaB (RAM11_05765).
Step 2: Xanthosine 5'-phosphate <=> GMP. ATP + Xanthosine 5'-phosphate + Ammonia <=> AMP + Diphosphate + GMP (R01230, EC 6.3.5.2). Catalysed by GMP synthase (glutamine-hydrolysing): RAM11_00785, guaA (RAM11_06250). Alternatively: ATP + Xanthosine 5'-phosphate + L-Glutamine + H2O <=> AMP + Diphosphate + GMP + L-Glutamate (R01231, EC 6.3.5.2). Catalysed by GMP synthase (glutamine-hydrolysing): RAM11_00785, guaA.
Step 3: GMP <=> GDP. ATP + GMP <=> ADP + GDP (R00332, EC 2.7.4.8). Catalysed by guanylate kinase: gmk (RAM11_05815).
Step 4: GDP <=> GTP. ATP + GDP <=> ADP + GTP (R00330, EC 2.7.4.6). Catalysed by nucleoside-diphosphate kinase: ndk.

Pyrimidine ribonucleotide biosynthesis, UMP => UDP/UTP,CDP/CTP (module M00052, complete in this genome)
Step 1: UMP <=> UDP. ATP + UMP <=> ADP + UDP (R00158, EC 2.7.4.22). Catalysed by uridylate kinase: pyrH (RAM11_02010).
Step 2: UDP <=> UTP. ATP + UDP <=> ADP + UTP (R00156, EC 2.7.4.6). Catalysed by nucleoside-diphosphate kinase: ndk.
Step 3: UTP <=> CTP. ATP + UTP + Ammonia <=> ADP + Orthophosphate + CTP (R00571, EC 6.3.4.2). Catalysed by CTP synthase: pyrG (RAM11_05670). Alternatively: ATP + UTP + L-Glutamine + H2O <=> ADP + Orthophosphate + CTP + L-Glutamate (R00573, EC 6.3.4.2). Catalysed by CTP synthase: pyrG.
Step 4: CTP <=> CDP. ATP + CDP <=> ADP + CTP (R00570, EC 2.7.4.6). Catalysed by nucleoside-diphosphate kinase: ndk.

Glucuronate degradation, glucuronate => pyruvate + glyceraldehyde-3P (module M00061, complete in this genome)
Step 1: D-Glucuronate <=> D-Fructuronate (R01482, EC 5.3.1.12). Catalysed by glucuronate isomerase: uxaC (RAM11_03655), uxaC (RAM11_03840).
Step 2: D-Fructuronate <=> D-Mannonate. D-Mannonate + NAD+ <=> D-Fructuronate + NADH + H+ (R02454, EC 1.1.1.57). Catalysed by fructuronate reductase: RAM11_03835, RAM11_10650.
Step 3: D-Mannonate <=> 2-Dehydro-3-deoxy-D-gluconate. D-Mannonate <=> 2-Dehydro-3-deoxy-D-gluconate + H2O (R05606, EC 4.2.1.8). Catalysed by mannonate dehydratase: uxuA (RAM11_03825); mannonate dehydratase: RAM11_00870, RAM11_10660.
Step 4: 2-Dehydro-3-deoxy-D-gluconate <=> 2-Dehydro-3-deoxy-6-phospho-D-gluconate. ATP + 2-Dehydro-3-deoxy-D-gluconate <=> ADP + 2-Dehydro-3-deoxy-6-phospho-D-gluconate (R01541, EC 2.7.1.45). Catalysed by 2-dehydro-3-deoxygluconokinase: RAM11_06275.
Step 5: 2-Dehydro-3-deoxy-6-phospho-D-gluconate <=> Pyruvate + D-Glyceraldehyde 3-phosphate. 2-Dehydro-3-deoxy-6-phospho-D-gluconate <=> D-Glyceraldehyde 3-phosphate + Pyruvate (R05605, EC 4.1.2.14). Catalysed by 2-dehydro-3-deoxyphosphogluconate aldolase / (4S)-4-hydroxy-2-oxoglutarate aldolase: RAM11_07930, RAM11_10290.

ADP-LDmanHep biosynthesis, sedoheptulose-7P => ADP-LDmanHep (module M00064, complete in this genome)
Step 1: Sedoheptulose 7-phosphate <=> D-glycero-beta-D-manno-Heptose 7-phosphate (R05645, EC 5.3.1.28). Catalysed by D-sedoheptulose 7-phosphate isomerase: lpcA (RAM11_04130).
Step 2: D-glycero-beta-D-manno-Heptose 7-phosphate <=> D-glycero-beta-D-manno-Heptose 1,7-bisphosphate. ATP + D-glycero-beta-D-manno-Heptose 7-phosphate <=> ADP + D-glycero-beta-D-manno-Heptose 1,7-bisphosphate (R05646, EC 2.7.1.167). Catalysed by D-beta-D-heptose 7-phosphate kinase / D-beta-D-heptose 1-phosphate adenosyltransferase: hldE (RAM11_04180).
Step 3: D-glycero-beta-D-manno-Heptose 1,7-bisphosphate <=> D-glycero-beta-D-manno-Heptose 1-phosphate. D-glycero-beta-D-manno-Heptose 1,7-bisphosphate + H2O <=> D-glycero-beta-D-manno-Heptose 1-phosphate + Orthophosphate (R05647, EC 3.1.3.82). Catalysed by D-glycero-D-manno-heptose 1,7-bisphosphate phosphatase: gmhB (RAM11_02215).
Step 4: D-glycero-beta-D-manno-Heptose 1-phosphate <=> ADP-D-glycero-beta-D-manno-heptose. ATP + D-glycero-beta-D-manno-Heptose 1-phosphate <=> Diphosphate + ADP-D-glycero-beta-D-manno-heptose (R05644, EC 2.7.7.70). Catalysed by D-beta-D-heptose 7-phosphate kinase / D-beta-D-heptose 1-phosphate adenosyltransferase: hldE.
Step 5: ADP-D-glycero-beta-D-manno-heptose <=> ADP-L-glycero-beta-D-manno-heptose (R05176, EC 5.1.3.20). Catalysed by ADP-L-glycero-D-manno-heptose 6-epimerase: rfaD (RAM11_08280).

Coenzyme A biosynthesis, pantothenate => CoA (module M00120, complete in this genome)
Step 1: Pantothenate <=> D-4'-Phosphopantothenate. ATP + Pantothenate <=> ADP + D-4'-Phosphopantothenate (R03018, EC 2.7.1.33). Catalysed by type I pantothenate kinase: coaA (RAM11_05220).
Step 2: D-4'-Phosphopantothenate <=> (R)-4'-Phosphopantothenoyl-L-cysteine. CTP + D-4'-Phosphopantothenate + L-Cysteine <=> CMP + Diphosphate + (R)-4'-Phosphopantothenoyl-L-cysteine (R04231, EC 6.3.2.5). Catalysed by phosphopantothenoylcysteine decarboxylase / phosphopantothenate---cysteine ligase: coaBC (RAM11_01935).
Step 3: (R)-4'-Phosphopantothenoyl-L-cysteine <=> Pantetheine 4'-phosphate. (R)-4'-Phosphopantothenoyl-L-cysteine <=> Pantetheine 4'-phosphate + CO2 (R03269, EC 4.1.1.36). Catalysed by phosphopantothenoylcysteine decarboxylase / phosphopantothenate---cysteine ligase: coaBC.
Step 4: Pantetheine 4'-phosphate <=> Dephospho-CoA. ATP + Pantetheine 4'-phosphate <=> Diphosphate + Dephospho-CoA (R03035, EC 2.7.7.3). Catalysed by pantetheine-phosphate adenylyltransferase: coaD (RAM11_03775).
Step 5: Dephospho-CoA <=> CoA. ATP + Dephospho-CoA <=> ADP + CoA (R00130, EC 2.7.1.24). Catalysed by dephospho-CoA kinase: coaE (RAM11_08545).

Ascorbate degradation, ascorbate => D-xylulose-5P (module M00550, complete in this genome)
Step 1: Ascorbate <=> L-Ascorbate 6-phosphate. Protein N(pi)-phospho-L-histidine + Ascorbate <=> Protein histidine + L-Ascorbate 6-phosphate (R07671, EC 2.7.1.194). Catalysed by ascorbate PTS system EIIA or EIIAB component: RAM11_03140, RAM11_05120, RAM11_07955; ascorbate PTS system EIIB component: RAM11_03135, RAM11_05115, RAM11_06785, RAM11_07950; ascorbate PTS system EIIC component: RAM11_03130, RAM11_06790, RAM11_07945.
Step 2: L-Ascorbate 6-phosphate <=> 3-Dehydro-L-gulonate 6-phosphate. L-Ascorbate 6-phosphate + H2O <=> 3-Dehydro-L-gulonate 6-phosphate (R07677, EC 3.1.1.-). Catalysed by L-ascorbate 6-phosphate lactonase: ulaG (RAM11_05105).
Step 3: 3-Dehydro-L-gulonate 6-phosphate <=> L-Xylulose 5-phosphate. 3-Dehydro-L-gulonate 6-phosphate + H+ <=> L-Xylulose 5-phosphate + CO2 (R07125, EC 4.1.1.85). Catalysed by 3-dehydro-L-gulonate-6-phosphate decarboxylase: RAM11_05130.
Step 4: L-Xylulose 5-phosphate <=> L-Ribulose 5-phosphate. L-Ribulose 5-phosphate <=> L-Xylulose 5-phosphate (R03244, EC 5.1.3.22). Catalysed by L-ribulose-5-phosphate 3-epimerase: RAM11_05135.
Step 5: L-Ribulose 5-phosphate <=> D-Xylulose 5-phosphate (R05850, EC 5.1.3.4). Catalysed by L-ribulose-5-phosphate 4-epimerase: RAM11_05125.

Galacturonate degradation, bacteria, galacturonate => pyruvate + glyceraldehyde-3P (module M00631, complete in this genome)
Step 1: D-Galacturonate <=> D-Tagaturonate (R01983, EC 5.3.1.12). Catalysed by glucuronate isomerase: uxaC.
Step 2: D-Tagaturonate <=> D-Altronate. D-Altronate + NAD+ <=> D-Tagaturonate + NADH + H+ (R02555, EC 1.1.1.58). Catalysed by tagaturonate reductase: RAM11_03660.
Step 3: D-Altronate <=> 2-Dehydro-3-deoxy-D-gluconate. D-Altronate <=> 2-Dehydro-3-deoxy-D-gluconate + H2O (R01540, EC 4.2.1.7). Catalysed by altronate hydrolase: RAM11_03665.
Step 4: 2-Dehydro-3-deoxy-D-gluconate <=> 2-Dehydro-3-deoxy-6-phospho-D-gluconate. Reaction R01541 (RAM11_06275), as in step 4 of module M00061.
Step 5: 2-Dehydro-3-deoxy-6-phospho-D-gluconate <=> Pyruvate + D-Glyceraldehyde 3-phosphate. Reaction R05605 (RAM11_07930, RAM11_10290), as in step 5 of module M00061.

Molybdenum cofactor biosynthesis, GTP => molybdenum cofactor (module M00880, complete in this genome)
Step 1: GTP <=> (8S)-3',8-Cyclo-7,8-dihydroguanosine 5'-triphosphate. GTP + S-Adenosyl-L-methionine + Reduced acceptor <=> (8S)-3',8-Cyclo-7,8-dihydroguanosine 5'-triphosphate + 5'-Deoxyadenosine + L-Methionine + Acceptor (R09394, EC 4.1.99.22). Catalysed by GTP 3',8-cyclase: moaA (RAM11_02335).
Step 2: (8S)-3',8-Cyclo-7,8-dihydroguanosine 5'-triphosphate <=> Precursor Z. (8S)-3',8-Cyclo-7,8-dihydroguanosine 5'-triphosphate + H2O <=> Precursor Z + Diphosphate (R11372, EC 4.6.1.17). Catalysed by cyclic pyranopterin monophosphate synthase: moaC (RAM11_11250).
Step 3: Precursor Z <=> Molybdopterin. Precursor Z + 2 Thiocarboxy-[sulfur-carrier protein] <=> Molybdopterin + 2 Sulfur-carrier protein (R09395, EC 2.8.1.12). Catalysed by molybdopterin synthase catalytic subunit: moaE (RAM11_11240).
Step 4: Molybdopterin <=> Adenylated molybdopterin. ATP + Molybdopterin <=> Diphosphate + Adenylated molybdopterin (R09726, EC 2.7.7.75). Catalysed by molybdopterin adenylyltransferase: mog (RAM11_10305).
Step 5: Adenylated molybdopterin <=> Molybdoenzyme molybdenum cofactor. Adenylated molybdopterin + Molybdate <=> Molybdoenzyme molybdenum cofactor + AMP + H2O (R09735, EC 2.10.1.1). Catalysed by molybdopterin molybdotransferase: moeA (RAM11_05960).

Adenine ribonucleotide biosynthesis, IMP => ADP,ATP (module M00049, complete in this genome)
Step 1: IMP <=> N6-(1,2-Dicarboxyethyl)-AMP. GTP + IMP + L-Aspartate <=> GDP + Orthophosphate + N6-(1,2-Dicarboxyethyl)-AMP (R01135, EC 6.3.4.4). Catalysed by adenylosuccinate synthase: RAM11_01110.
Step 2: N6-(1,2-Dicarboxyethyl)-AMP <=> AMP. N6-(1,2-Dicarboxyethyl)-AMP <=> Fumarate + AMP (R01083, EC 4.3.2.2). Catalysed by adenylosuccinate lyase: purB.
Step 3: AMP <=> ADP. ATP + AMP <=> 2 ADP (R00127, EC 2.7.4.3). Catalysed by adenylate kinase: adk (RAM11_00100).
Step 4: ADP <=> ATP. ATP + NDP <=> ADP + Nucleoside triphosphate (R00331, EC 2.7.4.6). Catalysed by nucleoside-diphosphate kinase: ndk.

C1-unit interconversion, prokaryotes (module M00140, complete in this genome)
Step 1: Tetrahydrofolate <=> 5,10-Methylenetetrahydrofolate. 5,10-Methylenetetrahydrofolate + Glycine + H2O <=> Tetrahydrofolate + L-Serine (R00945, EC 2.1.2.1). Catalysed by glycine hydroxymethyltransferase: glyA (RAM11_10545).
Step 2: 5,10-Methylenetetrahydrofolate <=> 5,10-Methenyltetrahydrofolate. 5,10-Methylenetetrahydrofolate + NADP+ <=> 5,10-Methenyltetrahydrofolate + NADPH (R01220, EC 1.5.1.5). Catalysed by methylenetetrahydrofolate dehydrogenase (NADP+) / methenyltetrahydrofolate cyclohydrolase: folD (RAM11_09195).
Step 3: 5,10-Methenyltetrahydrofolate <=> 10-Formyltetrahydrofolate. 5,10-Methenyltetrahydrofolate + H2O <=> 10-Formyltetrahydrofolate + H+ (R01655, EC 3.5.4.9). Catalysed by methylenetetrahydrofolate dehydrogenase (NADP+) / methenyltetrahydrofolate cyclohydrolase: folD.
Step 4: 10-Formyltetrahydrofolate <=> Tetrahydrofolate. Tetrahydrofolate + Formate + ATP <=> ADP + Orthophosphate + 10-Formyltetrahydrofolate (R00943, EC 6.3.4.3). Catalysed by formate--tetrahydrofolate ligase: RAM11_04435.

Leucine biosynthesis, 2-oxoisovalerate => 2-oxoisocaproate (module M00432, complete in this genome)
Step 1: 3-Methyl-2-oxobutanoic acid + Acetyl-CoA <=> alpha-Isopropylmalate. alpha-Isopropylmalate + CoA <=> Acetyl-CoA + 3-Methyl-2-oxobutanoic acid + H2O (R01213, EC 2.3.3.13). Catalysed by 2-isopropylmalate synthase: leuA (RAM11_10590).
Step 2: alpha-Isopropylmalate => (2R,3S)-3-Isopropylmalate. alpha-Isopropylmalate <=> 2-Isopropylmaleate + H2O (R03968, EC 4.2.1.33). Catalysed by 3-isopropylmalate/(R)-2-methylmalate dehydratase large subunit: leuC (RAM11_10600); 3-isopropylmalate/(R)-2-methylmalate dehydratase small subunit: leuD (RAM11_10605). Then: (2R,3S)-3-Isopropylmalate <=> 2-Isopropylmaleate + H2O (R04001, EC 4.2.1.33). Catalysed by 3-isopropylmalate/(R)-2-methylmalate dehydratase large subunit: leuC; 3-isopropylmalate/(R)-2-methylmalate dehydratase small subunit: leuD.
Step 3: (2R,3S)-3-Isopropylmalate <=> 4-Methyl-2-oxopentanoate. (2R,3S)-3-Isopropylmalate + NAD+ <=> (2S)-2-Isopropyl-3-oxosuccinate + NADH + H+ (R04426, EC 1.1.1.85). Catalysed by 3-isopropylmalate dehydrogenase: leuB (RAM11_10595). Then: 4-Methyl-2-oxopentanoate + CO2 <=> (2S)-2-Isopropyl-3-oxosuccinate (R01652). Non-enzymatic.

Fatty acid biosynthesis, initiation (module M00082, complete in this genome)
Step 1: Acetyl-CoA <=> Malonyl-CoA. ATP + Acetyl-CoA + HCO3- <=> ADP + Orthophosphate + Malonyl-CoA (R00742, EC 6.4.1.2). Catalysed by acetyl-CoA carboxylase, biotin carboxylase subunit: accC (RAM11_10285); acetyl-CoA carboxylase carboxyl transferase subunit alpha: accA (RAM11_02750); acetyl-CoA carboxylase carboxyl transferase subunit beta: accD (RAM11_11360); acetyl-CoA carboxylase biotin carboxyl carrier protein: accB (RAM11_10280); acetyl-CoA/propionyl-CoA/long-chain acyl-CoA carboxylase, biotin carboxylase, biotin carboxyl carrier protein: RAM11_09465.
Step 2: Malonyl-CoA <=> Malonyl-[acyl-carrier protein]. Malonyl-CoA + Acyl-carrier protein <=> CoA + Malonyl-[acyl-carrier protein] (R01626, EC 2.3.1.39). Catalysed by [acyl-carrier-protein] S-malonyltransferase: fabD (RAM11_02720).
Step 3: From the substrate of step 1: Acetyl-CoA <=> Acetyl-[acyl-carrier protein]. Reaction R01624. No gene is listed for this step.
